Aminoacyl-tRNA biosynthesis in an organism or community that the file does not name
Subsystem of model_r8 (LabFisUFV/lista-GEM), a genome-scale metabolic model of an organism or community that the file does not name. It holds 33 reactions and 32 genes.
The model file names no subsystems; reactions are grouped by the subsystem or pathway that their identifiers have in BiGG, VMH, KEGG or MetaCyc, so a group may be only a fragment of its pathway.

reaction | equation | compartment | EC | gene rule | PMID
r_0157: alanyl-tRNA synthetase | ATP + L-alanine + tRNA(Ala) -> Ala-tRNA(Ala) + AMP + diphosphate | cytoplasm | 6.1.1.7 | ODQ75523.1 | -
r_0199: amidase | 4-guanidinobutanamide + H2O -> 4-guanidinobutanoic acid + ammonium | cytoplasm | 6.3.5.7 | ODQ68928.1 | -
r_0209: arginyl-tRNA synthetase | ATP + L-arginine + tRNA(Arg) -> AMP + Arg-tRNA(Arg) + diphosphate | cytoplasm | 6.1.1.19 | ODQ74224.1 | -
r_0210: arginyl-tRNA synthetase | ATP + L-arginine + tRNA(Arg) -> AMP + Arg-tRNA(Arg) + diphosphate | mitochondrion | 6.1.1.19 | ODQ74224.1 | -
r_0212: Asparaginyl-tRNA synthetase | ATP + L-asparagine + tRNA(Asn) -> AMP + Asn-tRNA(Asn) + diphosphate | cytoplasm | 6.1.1.22 | ODQ72525.1 | -
r_0213: asparaginyl-tRNA synthetase, miotchondrial | ATP + L-asparagine + tRNA(Asn) -> AMP + Asn-tRNA(Asn) + diphosphate | mitochondrion | 6.1.1.22 | ODQ74940.1 | -
r_0220: Aspartyl-tRNA synthetase | ATP + L-aspartate + tRNA(Asp) -> AMP + Asp-tRNA(Asp) + diphosphate | cytoplasm | 6.1.1.12 | ODQ76580.1 | -
r_0313: cysteinyl-tRNA synthetase | ATP + L-cysteine + tRNA(Cys) -> AMP + Cys-tRNA(Cys) + diphosphate | cytoplasm | 6.1.1.16 | ODQ73602.1 | -
r_0478: glutaminyl-tRNA synthetase | ATP + L-glutamine + tRNA(Gln) -> AMP + diphosphate + Gln-tRNA(Gln) | cytoplasm | 6.1.1.18 | ODQ74106.1 or ODQ74286.1 | -
r_0479: glutamyl-tRNA synthetase | ATP + L-glutamate + tRNA(Glu) -> AMP + diphosphate + Glu-tRNA(Glu) | cytoplasm | 6.1.1.17 | ODQ74286.1 | -
r_0480: glutamyl-tRNA synthetase | ATP + L-glutamate + tRNA(Glu) -> AMP + diphosphate + Glu-tRNA(Glu) | mitochondrion | 6.1.1.17 | ODQ70341.1 | -
r_0512: glycyl-tRNA synthetase | ATP + L-glycine + tRNA(Gly) -> AMP + diphosphate + Gly-tRNA(Gly) | cytoplasm | 6.1.1.14 | ODQ75100.1 | -
r_0539: histidyl-tRNA synthetase | ATP + L-histidine + tRNA(His) -> AMP + diphosphate + His-tRNA(His) | cytoplasm | 6.1.1.21 | ODQ72769.1 | -
r_0540: histidyl-tRNA synthetase | ATP + L-histidine + tRNA(His) -> AMP + diphosphate + His-tRNA(His) | mitochondrion | 6.1.1.21 | ODQ72769.1 | -
r_0665: isoleucyl-tRNA synthetase | ATP + L-isoleucine + tRNA(Ile) -> AMP + diphosphate + Ile-tRNA(Ile) | cytoplasm | 6.1.1.5 | ODQ72720.1 | -
r_0666: isoleucyl-tRNA synthetase | ATP + L-isoleucine + tRNA(Ile) -> AMP + diphosphate + Ile-tRNA(Ile) | mitochondrion | 6.1.1.5 | ODQ73260.1 | -
r_0701: leucyl-tRNA synthetase | ATP + L-leucine + tRNA(Leu) -> AMP + diphosphate + Leu-tRNA(Leu) | cytoplasm | 6.1.1.4 | ODQ76128.1 | -
r_0711: lysyl-tRNA synthetase | ATP + L-lysine + tRNA(Lys) -> AMP + diphosphate + Lys-tRNA(Lys) | cytoplasm | 6.1.1.6 | ODQ71341.1 or ODQ72175.1 | -
r_0712: lysyl-tRNA synthetase | ATP + L-lysine + tRNA(Lys) -> AMP + diphosphate + Lys-tRNA(Lys) | mitochondrion | 6.1.1.6 | ODQ71341.1 or ODQ72175.1 | -
r_0729: methionyl-tRNA synthetase | ATP + L-methionine + tRNA(Met) -> AMP + diphosphate + Met-tRNA(Met) | cytoplasm | 6.1.1.10 | ODQ70182.1 | -
r_0730: methionyl-tRNA synthetase | ATP + L-methionine + tRNA(Met) -> AMP + diphosphate + Met-tRNA(Met) | mitochondrion | 6.1.1.10 | ODQ71220.1 | -
r_0852: phenylalanyl-tRNA synthetase | ATP + L-phenylalanine + tRNA(Phe) -> AMP + diphosphate + Phe-tRNA(Phe) | cytoplasm | 6.1.1.20 | ODQ71711.1 and ODQ73282.1 | -
r_0853: phenylalanyl-tRNA synthetase | ATP + L-phenylalanine + tRNA(Phe) -> AMP + diphosphate + Phe-tRNA(Phe) | mitochondrion | 6.1.1.20 | ODQ72187.1 | -
r_0941: prolyl-tRNA synthetase | ATP + L-proline + tRNA(Pro) -> AMP + diphosphate + H+ + Pro-tRNA(Pro) | cytoplasm | 6.1.1.15 | ODQ73071.1 | -
r_0995: seryl-tRNA synthetase | ATP + L-serine + tRNA(Ser) -> AMP + diphosphate + Ser-tRNA(Ser) | cytoplasm | 6.1.1.11 | ODQ71682.1 or ODQ76388.1 | -
r_1042: threonyl-tRNA synthetase | ATP + L-threonine + tRNA(Thr) -> AMP + diphosphate + Thr-tRNA(Thr) | cytoplasm | 6.1.1.3 | ODQ69602.1 or ODQ70116.1 | -
r_1043: threonyl-tRNA synthetase | ATP + L-threonine + tRNA(Thr) -> AMP + diphosphate + Thr-tRNA(Thr) | mitochondrion | 6.1.1.3 | ODQ69602.1 or ODQ70116.1 | -
r_1057: tryptophanyl-tRNA synthetase | ATP + L-tryptophan + tRNA(Trp) -> AMP + diphosphate + Trp-tRNA(Trp) | cytoplasm | 6.1.1.2 | ODQ68920.1 | -
r_1058: tryptophanyl-tRNA synthetase | ATP + L-tryptophan + tRNA(Trp) -> AMP + diphosphate + Trp-tRNA(Trp) | mitochondrion | 6.1.1.2 | ODQ71684.1 | -
r_1066: tyrosyl-tRNA synthetase | ATP + L-tyrosine + tRNA(Tyr) -> AMP + diphosphate + Tyr-tRNA(Tyr) | cytoplasm | 6.1.1.1 | ODQ73153.1 | -
r_1067: tyrosyl-tRNA synthetase | ATP + L-tyrosine + tRNA(Tyr) -> AMP + diphosphate + Tyr-tRNA(Tyr) | mitochondrion | 6.1.1.1 | ODQ72666.1 | -
r_1089: valyl-tRNA synthetase | ATP + L-valine + tRNA(Val) -> AMP + diphosphate + Val-tRNA(Val) | cytoplasm | 6.1.1.9 | ODQ72241.1 | -
r_1090: valyl-tRNA synthetase | ATP + L-valine + tRNA(Val) -> AMP + diphosphate + Val-tRNA(Val) | mitochondrion | 6.1.1.9 | ODQ72241.1 | -

Genes: ODQ75523.1, ODQ68928.1, ODQ74224.1, ODQ72525.1, ODQ74940.1, ODQ76580.1, ODQ73602.1, ODQ74106.1, ODQ74286.1, ODQ70341.1, ODQ75100.1, ODQ72769.1, ODQ72720.1, ODQ73260.1, ODQ76128.1, ODQ71341.1, ODQ72175.1, ODQ70182.1, ODQ71220.1, ODQ71711.1, ODQ73282.1, ODQ72187.1, ODQ73071.1, ODQ71682.1, ODQ76388.1, ODQ69602.1, ODQ70116.1, ODQ68920.1, ODQ71684.1, ODQ73153.1, ODQ72666.1, ODQ72241.1